iCN652 (dxg-9527/mqc): Valine, leucine and isoleucine degradation
Organism: Acinetobacter baumannii AYE
12 reactions and 26 genes.
The model file names no subsystems; reactions are grouped by the subsystem or pathway that their identifiers have in BiGG, VMH, KEGG or MetaCyc, so a group may be only a fragment of its pathway.

1. 3-hydroxyacyl-CoA dehydratase (3-hydroxyisobutyryl-CoA) (mitochondria), EC 4.2.1.17
   2-Methylprop-2-enoyl-CoA + H2O → (S)-3-Hydroxyisobutyryl-CoA  (cytosol)
   Genes: ABAYE0482 or ABAYE0915 or ABAYE2065 or ABAYE2290 or ABAYE2304 or ABAYE2311 or ABAYE2369 or ABAYE2370 or ABAYE2628 or ABAYE2852 or ABAYE3186 or ABAYE3763 or ABAYE3764
   Rhea http://identifiers.org/rhea/31178

2. 2 Methylprop 2 enoyl CoA  2 Methylbut 2 enoyl CoA, EC 4.2.1.17
   Trans-2-Methylbut-2-enoyl-CoA + H2O → (S)-3-Hydroxy-2-methylbutyryl-CoA  (cytosol)
   Genes: ABAYE0482 or ABAYE0915 or ABAYE2065 or ABAYE2290 or ABAYE2304 or ABAYE2311 or ABAYE2369 or ABAYE2370 or ABAYE2628 or ABAYE2852 or ABAYE3186 or ABAYE3763 or ABAYE3764
   Rhea http://identifiers.org/rhea/31122

3. 3 hydroxyacyl CoA dehydrogenase  2 Methylacetoacetyl CoA, EC 1.1.1.178, 1.1.1.35
   (S)-3-Hydroxy-2-methylbutyryl-CoA + NAD+ ⇌ 2-Methyl-3-acetoacetyl-CoA + H+ + NADH  (cytosol)
   Genes: ABAYE1411 or ABAYE2460 or ABAYE3470
   Rhea http://identifiers.org/rhea/13284

4. ACCDH
   Butanoyl-CoA + FAD ⇌ 3-Methylbut-2-enoyl-CoA + FADH2  (cytosol)
   Genes: (ABAYE0476 or ABAYE2013) or ABAYE2288

5. HVE
   3-Hydroxyisovaleryl-CoA ⇌ 3-Methylbut-2-enoyl-CoA + H2O  (cytosol)

6. Methylcrotonoyl-coa carboxylase, EC 6.4.1.4
   3-Methylbut-2-enoyl-CoA + ATP C10H12N5O13P3 + Bicarbonate → 3-Methylglutaconyl-CoA + ADP C10H12N5O10P2 + Phosphate  (cytosol)
   Genes: ABAYE3079

7. HACDH
   H+ + (S)-Methylmalonate semialdehyde + NADH ⇌ s-3-hydroxyisobutyrate + NAD+  (cytosol)
   Genes: ABAYE1411 or ABAYE2460 or ABAYE3470

8. HIBUTD
   s-3-hydroxyisobutyrate + NAD+ → H+ + Malonate semialdehyde + NADH  (cytosol)
   Genes: ABAYE3767

9. MADH
   (S)-Methylmalonate semialdehyde + NAD+ → CO2 + Methylmalonate + NADH  (cytosol)
   Genes: ABAYE1028 or ABAYE1460 or ABAYE2333 or ABAYE2837

10. Aldehyde dehydrogenase (NAD+), EC 1.2.1.3
   H2O + (S)-Methylmalonate semialdehyde + NAD+ ⇌ 2 H+ + Methylmalonate + NADH  (cytosol)

11. OOAP
   L-Alanine + (S)-Methylmalonate semialdehyde ⇌ L-3-Aminoisobutanoate + Pyruvate  (cytosol)
   Genes: ABAYE1295

12. Hydroxymethylglutaryl-coa lyase, EC 4.1.3.4
   Hydroxymethylglutaryl CoA C27H39N7O20P3S → Acetoacetate + Acetyl-CoA + H+  (cytosol)
   Genes: ABAYE0482 or ABAYE0915 or ABAYE2065 or ABAYE2290 or ABAYE2304 or ABAYE2311 or ABAYE2369 or ABAYE2370 or ABAYE2628 or ABAYE2852 or ABAYE3186 or ABAYE3470 or ABAYE3763 or ABAYE3764

Genes: ABAYE0482, ABAYE0915, ABAYE2065, ABAYE2290, ABAYE2304, ABAYE2311, ABAYE2369, ABAYE2370, ABAYE2628, ABAYE2852, ABAYE3186, ABAYE3763, ABAYE3764, ABAYE1411, ABAYE2460, ABAYE3470, ABAYE3767, ABAYE0476, ABAYE2013, ABAYE2288, ABAYE1028, ABAYE1460, ABAYE2333, ABAYE2837, ABAYE1295, ABAYE3079